One subsystem of KBase model GCF_001025175.1, a genome-scale metabolic model of Bifidobacterium breve DSM 20213 = JCM 1192: 14 reactions and 9 genes.
The model file names no subsystems; reactions are grouped by the subsystem or pathway that their identifiers have in BiGG, VMH, KEGG or MetaCyc, so a group may be only a fragment of its pathway.

1. L-Tyrosine:2-oxoglutarate aminotransferase, EC 2.6.1.1, 2.6.1.5, 2.6.1.57
   2-Oxoglutarate + L-Tyrosine <-> L-Glutamate + p-hydroxyphenylpyruvate  (cytosol)
   Genes: (pdxR [BBBR_RS02425] and BBBR_RS08850 and BBBR_RS02680 and BBBR_RS07075 and BBBR_RS04785 and BBBR_RS07585 and BBBR_RS04725) or BBBR_RS04725 or BBBR_RS06810
   KEGG R00734

2. S-adenosyl-L-methionine:3-(all-trans-octaprenyl)benzene-1,2-diol 2-O-methyltransferase, EC 2.1.1.222
   S-Adenosyl-L-methionine + 2-Octaprenyl-6-hydroxyphenol -> S-Adenosyl-homocysteine + H+ + 2-Octaprenyl-6-methoxyphenol  (cytosol)
   KEGG R04988

3. rxn03397_c0, EC 2.1.1.201
   S-Adenosyl-L-methionine + 2-Octaprenyl-6-methoxy-1,4-benzoquinone -> S-Adenosyl-homocysteine + H+ + 2-Octaprenyl-3-methyl-6-methoxy-1,4-benzoquinone  (cytosol)
   KEGG R04990

4. 2-Octaprenyl-3-methyl-6-methoxy-1,4-benzoquinone ,NADPH2:oxygen oxidoreductase, EC 1.14.13.-
   NADPH + O2 + H+ + 2-Octaprenyl-3-methyl-6-methoxy-1,4-benzoquinone -> H2O + NADP + 2-Octaprenyl-3-methyl-5-hydroxy-6-methoxy-1,4-benzoquinone  (cytosol)
   KEGG R06146

5. 3-demethylubiquinone-9 3-o-methyltransferase, EC 2.1.1.64
   S-Adenosyl-L-methionine + 2-Octaprenyl-3-methyl-5-hydroxy-6-methoxy-1,4-benzoquinone -> S-Adenosyl-homocysteine + H+ + Ubiquinone-8  (cytosol)
   KEGG R05614

6. Chorismate hydroxymutase, EC 5.4.4.2, 5.4.99.6
   Chorismate -> Isochorismate  (cytosol)
   KEGG R01717

7. 2-succinyl-5-enolpyruvyl-6-hydroxy-3-cyclohexene-1-carboxylate synthase, EC 2.2.1.9
   2-Oxoglutarate + H+ + Isochorismate -> CO2 + 2-Succinyl-5-enolpyruvyl-6-hydroxy-3-cyclohexene-1-carboxylate  (cytosol)
   Genes: BBBR_RS01950
   KEGG R08165

8. 2-succinyl-6-hydroxy-2,4-cyclohexadiene-1-carboxylate synthase, EC 4.2.99.20
   2-Succinyl-5-enolpyruvyl-6-hydroxy-3-cyclohexene-1-carboxylate -> Pyruvate + SHCHC  (cytosol)
   KEGG R08166

9. (1R,6R)-6-hydroxy-2-succinylcyclohexa-2,4-diene-1-carboxylate hydrolyase (2-succinylbenzoate-forming), EC 4.2.1.113
   SHCHC -> H2O + Succinylbenzoate  (cytosol)
   KEGG R04031

10. O-Succinylbenzoate:CoA ligase (AMP-forming), EC 6.2.1.26
   ATP + CoA + Succinylbenzoate -> PPi + AMP + H+ + Succinylbenzoyl-CoA  (cytosol)
   KEGG R04030

11. O-Succinylbenzoyl-CoA 1,4-dihydroxy-2-naphthoate-lyase, EC 4.1.3.36
   Succinylbenzoyl-CoA -> CoA + 1-4-Dihydroxy-2-naphthoate  (cytosol)
   KEGG R04150

12. chorismate pyruvate-lyase (4-hydroxybenzoate-forming), EC 4.1.3.40
   Chorismate -> Pyruvate + 4-Hydroxybenzoate  (cytosol)
   KEGG R01302

13. all-trans-octaprenyl-diphosphate:4-hydroxybenzoate 3-octaprenyltransferase, EC 2.5.1.-, 2.5.1.39
   4-Hydroxybenzoate + Farnesylfarnesylgeraniol -> PPi + H+ + 3-Octaprenyl-4-hydroxybenzoate  (cytosol)
   KEGG R05615

14. 3-octaprenyl-4-hydroxybenzoate carboxy-lyase, EC 4.1.1.-
   H+ + 3-Octaprenyl-4-hydroxybenzoate -> CO2 + 2-Octaprenylphenol  (cytosol)
   KEGG R04986

Genes: pdxR, BBBR_RS08850, BBBR_RS02680, BBBR_RS07075, BBBR_RS04785, BBBR_RS07585, BBBR_RS04725, BBBR_RS06810, BBBR_RS01950

Subsystem: Ubiquinone and other terpenoid-quinone biosynthesis